Pyrimidine metabolism - Haloferax volcanii wsp1
KEGG pathway hale00240
Organism: Haloferax volcanii wsp1 (Prokaryotes > Archaea > Methanobacteriota > Haloferax)
Genes are placed on KEGG's reference pathway by orthology. The organism may not use every step.
Class: Metabolism > Nucleotide metabolism

[De novo pyrimidine biosynthesis, glutamine (+ PRPP) => UMP (module M00051, complete in this genome)]
1) L-Glutamine => Carbamoyl phosphate. 2 ATP + L-Glutamine + HCO3- + H2O <=> 2 ADP + Orthophosphate + L-Glutamate + Carbamoyl phosphate (R00575, EC 6.3.5.5). Catalysed by carbamoyl-phosphate synthase large subunit: carB (G3A49_15015); carbamoyl-phosphate synthase small subunit: carA (G3A49_15960).
2) Carbamoyl phosphate => N-Carbamoyl-L-aspartate. Carbamoyl phosphate + L-Aspartate <=> Orthophosphate + N-Carbamoyl-L-aspartate (R01397, EC 2.1.3.2). Catalysed by aspartate carbamoyltransferase catalytic subunit: pyrB (G3A49_10430); aspartate carbamoyltransferase regulatory subunit: G3A49_10435.
3) N-Carbamoyl-L-aspartate <=> (S)-Dihydroorotate. (S)-Dihydroorotate + H2O <=> N-Carbamoyl-L-aspartate (R01993, EC 3.5.2.3). Catalysed by dihydroorotase: G3A49_12085.
4) (S)-Dihydroorotate <=> Orotate. (S)-Dihydroorotate + Quinone <=> Orotate + Hydroquinone (R01868, EC 1.3.5.2). Catalysed by dihydroorotate dehydrogenase: G3A49_00015.
5) Orotate + 5-Phospho-alpha-D-ribose 1-diphosphate <=> Orotidine 5'-phosphate. Orotidine 5'-phosphate + Diphosphate <=> Orotate + 5-Phospho-alpha-D-ribose 1-diphosphate (R01870, EC 2.4.2.10). Catalysed by orotate phosphoribosyltransferase: G3A49_01880.
6) Orotidine 5'-phosphate => UMP. Orotidine 5'-phosphate <=> UMP + CO2 (R00965, EC 4.1.1.23). Catalysed by orotidine-5'-phosphate decarboxylase: pyrF (G3A49_16580).

[Pyrimidine ribonucleotide biosynthesis, UMP => UDP/UTP,CDP/CTP (module M00052, complete in this genome)]
1) UMP <=> UDP. ATP + UMP <=> ADP + UDP (R00158, EC 2.7.4.22). Catalysed by uridylate kinase: G3A49_12330.
2) UDP <=> UTP. ATP + UDP <=> ADP + UTP (R00156, EC 2.7.4.6). Catalysed by nucleoside-diphosphate kinase: ndk (G3A49_17390).
3) UTP => CTP. ATP + UTP + Ammonia <=> ADP + Orthophosphate + CTP (R00571, EC 6.3.4.2). Catalysed by CTP synthase: pyrG (G3A49_16830). Alternatively: ATP + UTP + L-Glutamine + H2O <=> ADP + Orthophosphate + CTP + L-Glutamate (R00573, EC 6.3.4.2). Catalysed by CTP synthase: pyrG.
4) CTP <=> CDP. ATP + CDP <=> ADP + CTP (R00570, EC 2.7.4.6). Catalysed by nucleoside-diphosphate kinase: ndk.

[Pyrimidine deoxyribonucleotide biosynthesis, UDP => dTTP (module M00938, partly present)]
1) UDP => dUDP. dUDP + Thioredoxin disulfide + H2O <=> Thioredoxin + UDP (R02018, EC 1.17.4.1). Catalysed by ribonucleoside-diphosphate reductase alpha chain: G3A49_15485.
2) dUDP <=> dUTP. ATP + dUDP <=> ADP + dUTP (R02331, EC 2.7.4.6). Catalysed by nucleoside-diphosphate kinase: ndk.
3) dUTP => dUMP. dUTP + H2O <=> dUMP + Diphosphate (R02100, EC 3.6.1.23). Catalysed by dUTP diphosphatase: G3A49_12770.
4) dUMP => dTMP. dUMP + 5,10-Methylenetetrahydrofolate <=> Dihydrofolate + dTMP (R02101, EC 2.1.1.45). Catalysed by thymidylate synthase: thyA (G3A49_18430).
5) dTMP => dTDP. ATP + dTMP <=> ADP + dTDP (R02094, EC 2.7.4.9). Catalysed by dTMP kinase: G3A49_14475.
6) dTDP <=> dTTP. ATP + dTDP <=> ADP + dTTP (R02093, EC 2.7.4.6). Catalysed by nucleoside-diphosphate kinase: ndk.

[Pyrimidine degradation, uracil => beta-alanine, thymine => 3-aminoisobutanoate (module M00046, partly present)]
1) Uracil <=> 5,6-Dihydrouracil. Reaction R00978 or R00977. No gene is listed for this step.
2) 5,6-Dihydrouracil <=> 3-Ureidopropionate. 5,6-Dihydrouracil + H2O <=> 3-Ureidopropionate (R02269, EC 3.5.2.2). Catalysed by dihydropyrimidinase: G3A49_05935.
3) 3-Ureidopropionate => beta-Alanine. 3-Ureidopropionate + H2O <=> beta-Alanine + CO2 + Ammonia (R00905, EC 3.5.1.6). Catalysed by beta-ureidopropionase / N-carbamoyl-L-amino-acid hydrolase: G3A49_05265.
4) New starting compound: Thymine <=> (R)-5,6-Dihydrothymine. Reaction R01415 or R11026. No gene is listed for this step.
5) (R)-5,6-Dihydrothymine <=> (R)-3-Ureidoisobutyrate. (R)-5,6-Dihydrothymine + H2O <=> (R)-3-Ureidoisobutyrate (R03055, EC 3.5.2.2). Catalysed by dihydropyrimidinase: G3A49_05935.
6) (R)-3-Ureidoisobutyrate => (R)-3-Amino-2-methylpropanoate. (R)-3-Ureidoisobutyrate + H2O <=> (R)-3-Amino-2-methylpropanoate + CO2 + Ammonia (R04666, EC 3.5.1.6). Catalysed by beta-ureidopropionase / N-carbamoyl-L-amino-acid hydrolase: G3A49_05265.

[Deoxyribonucleotide biosynthesis, ADP/GDP/CDP/UDP => dATP/dGTP/dCTP/dUTP (module M00053, partly present)]
1) ADP => dADP. dADP + Thioredoxin disulfide + H2O <=> Thioredoxin + ADP (R02017, EC 1.17.4.1). Catalysed by ribonucleoside-diphosphate reductase alpha chain: G3A49_15485.
2) dADP => dATP. ATP + dADP <=> ADP + dATP (R01137, EC 2.7.4.6). Catalysed by nucleoside-diphosphate kinase: ndk.
3) New starting compound: GDP => dGDP. dGDP + Thioredoxin disulfide + H2O <=> GDP + Thioredoxin (R02019, EC 1.17.4.1). Catalysed by ribonucleoside-diphosphate reductase alpha chain: G3A49_15485.
4) dGDP => dGTP. ATP + dGDP <=> ADP + dGTP (R01857, EC 2.7.4.6). Catalysed by nucleoside-diphosphate kinase: ndk.
5) New starting compound: CDP => dCDP. dCDP + Thioredoxin disulfide + H2O <=> Thioredoxin + CDP (R02024, EC 1.17.4.1). Catalysed by ribonucleoside-diphosphate reductase alpha chain: G3A49_15485.
6) dCDP <=> dCTP. ATP + dCDP <=> ADP + dCTP (R02326, EC 2.7.4.6). Catalysed by nucleoside-diphosphate kinase: ndk.
7) New starting compound: UDP => dUDP. Reaction R02018 (G3A49_15485), as in step 1 of module M00938.
8) dUDP <=> dUTP. Reaction R02331 (ndk), as in step 2 of module M00938.

[Further reactions]
  Uracil => UMP. UMP + Diphosphate <=> Uracil + 5-Phospho-alpha-D-ribose 1-diphosphate (R00966, EC 2.4.2.9). Catalysed by uracil phosphoribosyltransferase: upp (G3A49_00205).
  UMP => Uridine. UMP + H2O <=> Uridine + Orthophosphate (R00963, EC 3.1.3.5). Catalysed by 5'/3'-nucleotidase: surE (G3A49_06265), surE (G3A49_09780); 5'-nucleotidase / UDP-sugar diphosphatase: G3A49_17120.
  Uridine => UMP. ATP + Uridine <=> ADP + UMP (R00964, EC 2.7.1.48). Catalysed by uridine kinase: udk (G3A49_17665).
  UMP => Uracil. UMP + Orthophosphate <=> Uracil + D-Ribose 1,5-bisphosphate (R10838, EC 2.4.2.57). Catalysed by AMP phosphorylase: G3A49_04810.
  Uridine => UMP. UTP + Uridine <=> UDP + UMP (R00967). Catalysed by uridine kinase: udk.
  Uridine => UMP. GTP + Uridine <=> GDP + UMP (R00968, EC 2.7.1.48). Catalysed by uridine kinase: udk.
  Uridine => UMP. ITP + Uridine <=> IDP + UMP (R00970). Catalysed by uridine kinase: udk.
  Uridine <=> Uracil. Uridine + Orthophosphate <=> Uracil + alpha-D-Ribose 1-phosphate (R01876, EC 2.4.2.3). Catalysed by uridine phosphorylase: G3A49_11015.
  Uridine => UMP. dGTP + Uridine <=> dGDP + UMP (R01880). Catalysed by uridine kinase: udk.
  Uridine => UMP. dTTP + Uridine <=> dTDP + UMP (R02097). Catalysed by uridine kinase: udk.
  Uridine => UMP. dCTP + Uridine <=> dCDP + UMP (R02327). Catalysed by uridine kinase: udk.
  Uridine => UMP. dUTP + Uridine <=> dUDP + UMP (R02332). Catalysed by uridine kinase: udk.
  dUMP => dUDP. ATP + dUMP <=> ADP + dUDP (R02098, EC 2.7.4.9). Catalysed by dTMP kinase: G3A49_14475.
  dUMP => Deoxyuridine. dUMP + H2O <=> Deoxyuridine + Orthophosphate (R02102, EC 3.1.3.5). Catalysed by 5'/3'-nucleotidase: surE; 5'-nucleotidase / UDP-sugar diphosphatase: G3A49_17120.
  Deoxyuridine => dUMP. ATP + Deoxyuridine <=> ADP + dUMP (R02099, EC 2.7.1.21). Catalysed by thymidine kinase: G3A49_18310.
  Deoxyuridine <=> Uracil. Deoxyuridine + Orthophosphate <=> Uracil + 2-Deoxy-D-ribose 1-phosphate (R02484, EC 2.4.2.3). Catalysed by uridine phosphorylase: G3A49_11015.
  dTMP => Thymidine. dTMP + H2O <=> Thymidine + Orthophosphate (R01569, EC 3.1.3.5). Catalysed by 5'/3'-nucleotidase: surE; 5'-nucleotidase / UDP-sugar diphosphatase: G3A49_17120.
  Thymidine => dTMP. ATP + Thymidine <=> ADP + dTMP (R01567, EC 2.7.1.21). Catalysed by thymidine kinase: G3A49_18310.
  Cytidine => CMP. ATP + Cytidine <=> ADP + CMP (R00513, EC 2.7.1.48). Catalysed by uridine kinase: udk.
  CMP => Cytidine. CMP + H2O <=> Cytidine + Orthophosphate (R00511, EC 3.1.3.5). Catalysed by 5'/3'-nucleotidase: surE; 5'-nucleotidase / UDP-sugar diphosphatase: G3A49_17120.
  Cytidine => CMP. UTP + Cytidine <=> UDP + CMP (R00516). Catalysed by uridine kinase: udk.
  CMP <=> CDP. ATP + CMP <=> ADP + CDP (R00512, EC 2.7.4.25). Catalysed by CMP/dCMP kinase: G3A49_15885.
  CMP => Cytosine. CMP + Orthophosphate <=> Cytosine + D-Ribose 1,5-bisphosphate (R10837, EC 2.4.2.57). Catalysed by AMP phosphorylase: G3A49_04810.
  dCMP => Deoxycytidine. dCMP + H2O <=> Deoxycytidine + Orthophosphate (R01664, EC 3.1.3.5). Catalysed by 5'/3'-nucleotidase: surE; 5'-nucleotidase / UDP-sugar diphosphatase: G3A49_17120.
  dCMP <=> dCDP. ATP + dCMP <=> ADP + dCDP (R01665, EC 2.7.4.25). Catalysed by CMP/dCMP kinase: G3A49_15885.
  2'-Deoxy-5-hydroxymethylcytidine-5'-diphosphate => 2'-Deoxy-5-hydroxymethylcytidine-5'-triphosphate. 2'-Deoxy-5-hydroxymethylcytidine-5'-diphosphate + ATP <=> 2'-Deoxy-5-hydroxymethylcytidine-5'-triphosphate + ADP (R00139, EC 2.7.4.6). Catalysed by nucleoside-diphosphate kinase: ndk.
  Deoxycytidine => Deoxyuridine. Deoxycytidine + H2O <=> Deoxyuridine + Ammonia (R02485, EC 3.5.4.5). Catalysed by cytidine deaminase: cdd (G3A49_11025).
  dCTP => dUTP. dCTP + H2O <=> dUTP + Ammonia (R02325, EC 3.5.4.13). Catalysed by dCTP deaminase: G3A49_03375.
  Cytidine => CMP. GTP + Cytidine <=> GDP + CMP (R00517, EC 2.7.1.48). Catalysed by uridine kinase: udk.
  Cytidine => CMP. dATP + Cytidine <=> dADP + CMP (R01548). Catalysed by uridine kinase: udk.
  Cytidine => Uridine. Cytidine + H2O <=> Uridine + Ammonia (R01878, EC 3.5.4.5). Catalysed by cytidine deaminase: cdd.
  Cytidine => CMP. dGTP + Cytidine <=> dGDP + CMP (R02091). Catalysed by uridine kinase: udk.
  Cytidine => CMP. dCTP + Cytidine <=> dCDP + CMP (R02371). Catalysed by uridine kinase: udk.
  Cytidine => CMP. dUTP + Cytidine <=> dUDP + CMP (R02372). Catalysed by uridine kinase: udk.
  3'-UMP => Uridine. 3'-UMP + H2O <=> Uridine + Orthophosphate (R01877, EC 3.1.3.6). Catalysed by 5'/3'-nucleotidase: surE.
  3'-CMP => Cytidine. 3'-CMP + H2O <=> Cytidine + Orthophosphate (R02370, EC 3.1.3.6). Catalysed by 5'/3'-nucleotidase: surE.

[Compounds on the reference map, across all species]
UDP; DNA; RNA; CMP; CTP; L-Glutamine; UTP; Urea; beta-Alanine; UMP; Uracil; CDP; 5-Phospho-alpha-D-ribose 1-diphosphate; Carbamoyl phosphate; Thymine; Thymidine; 3-Oxopropanoate; dCMP; Orotate; Uridine; (S)-Dihydroorotate; dTDP; dTMP; dUMP; Cytosine; Malonate; 5,6-Dihydrouracil; N-Carbamoyl-L-aspartate; dCTP; dTTP; dUTP; Cytidine; Deoxyuridine; 2-Deoxy-D-ribose 1-phosphate; dCDP; Barbiturate; Deoxycytidine; 3',5'-Cyclic CMP; 3-Hydroxypropanoate; Orotidine 5'-phosphate; Pseudouridine 5'-phosphate; (R)-3-Amino-2-methylpropanoate; dUDP; 3'-UMP; Carbamate; Pseudouridine; Methylmalonate; 2',3'-Cyclic CMP; 2',3'-Cyclic UMP; 5-Methylcytosine; 3-Ureidopropionate; 5-Hydroxymethyldeoxycytidylate; 5-Methylbarbiturate; 3'-CMP; P1,P4-Bis(5'-uridyl) tetraphosphate; 2'-Deoxy-5-hydroxymethylcytidine-5'-diphosphate; 2'-Deoxy-5-hydroxymethylcytidine-5'-triphosphate; 3-Oxo-3-ureidopropanoate; (Z)-3-Ureidoacrylate peracid; (Z)-3-Peroxyaminoacrylate; Aminoacrylate; Ureidoacrylate; 3-Oxo-3-ureidoisobutyrate; (R)-5,6-Dihydrothymine; (R)-3-Ureidoisobutyrate; 3',5'-Cyclic UMP

[Modules complete in this genome]
  De novo pyrimidine biosynthesis, glutamine (+ PRPP) => UMP (M00051)
  Pyrimidine ribonucleotide biosynthesis, UMP => UDP/UTP,CDP/CTP (M00052)
  Pentose bisphosphate pathway (nucleoside degradation), archaea, nucleoside/NMP => 3-PGA/glycerone phosphate (M00968)

[Related pathways]
  Pentose phosphate pathway; Arginine biosynthesis; Alanine, aspartate and glutamate metabolism; Valine, leucine and isoleucine degradation; beta-Alanine metabolism
